Path2Models BMID000000142510: Ether lipid metabolism
Organism: Simiduia agarivorans (strain DSM 21679 / JCM 13881 / BCRC 17597 / SA1)
4 reactions and 1 gene.
The model assigns no subsystems; reactions are grouped by the KEGG pathway of their KEGG reaction, so a group may be only a fragment of its pathway. Arrows are two-way because the pipeline did not curate directions.

1. Plasmanylcholine 2-acylhydrolase (MNXR47457_i), EC 3.1.1.4
   1-alkyl-sn-glycero-3-phosphocholine + fatty acid anion <=> 2-acyl-1-alkyl-sn-glycero-3-phosphocholine + H2O  (intracellular)
   Genes: M5M_11110

2. Acyl-CoA:1-alkyl-sn-glycero-3-phosphocholine O-acyltransferase (MNXR7814_i), EC 2.3.1.23, 2.3.1.63
   1-alkyl-sn-glycero-3-phosphocholine + acyl-CoA <=> CoA + 2-acyl-1-alkyl-sn-glycero-3-phosphocholine  (intracellular)
   Genes: M5M_11110

3. Plasmenylethanolamine 2-acylhydrolase (MNXR36416_i), EC 3.1.1.4
   1-(alk-1-enyl)-sn-glycero-3-phosphoethanolamine + fatty acid anion <=> 1-(alk-1-enyl)-2-acyl-sn-glycero-3-phosphoethanolamine + H2O  (intracellular)
   Genes: M5M_11110

4. Acyl-CoA:1-alkenylglycerophosphoethanolamine O-acyltransferase (MNXR26371_i), EC 2.3.1.121
   CoA + 1-(alk-1-enyl)-2-acyl-sn-glycero-3-phosphoethanolamine <=> acyl-CoA + 1-(alk-1-enyl)-sn-glycero-3-phosphoethanolamine  (intracellular)
   Genes: M5M_11110